GCA_002925905.1 (dienerlab/2026_strain_course): glycine betaine biosynthesis I (Gram-negative bacteria)
Organism: an organism or community that the file does not name
4 reactions and 15 genes.

- Choline + Pyrroloquinoline-quinone -> Betaine aldehyde + PQQH2 in the cytosol. Choline:(PQQ) 1-oxidoreductase (EC 1.1.99.1), encoded by PRDB01000008_1_182 or PRDB01000009_1_137.
- H2O + Betaine aldehyde + NAD -> 2 H+ + NADH + BET in the cytosol. p-cumic alcohol:NAD+ oxidoreductase (EC 1.2.1.8), encoded by PRDB01000001_1_1227 or PRDB01000001_1_718 or PRDB01000001_1_760 or PRDB01000001_1_866 or PRDB01000001_1_880 or PRDB01000002_1_49 or PRDB01000005_1_69 or PRDB01000006_1_224 or PRDB01000007_1_26 or PRDB01000007_1_68 or PRDB01000007_1_75 or PRDB01000008_1_181 or PRDB01000008_1_182 or PRDB01000009_1_137 or PRDB01000011_1_191.
- H2O + Betaine aldehyde + NADP <-> 2 H+ + NADPH + BET in the cytosol. p-Cumic alcohol:NADP+ oxidoreductase (EC 1.2.1.8), encoded by PRDB01000001_1_1227 or PRDB01000001_1_718 or PRDB01000001_1_760 or PRDB01000001_1_866 or PRDB01000001_1_880 or PRDB01000002_1_49 or PRDB01000005_1_69 or PRDB01000006_1_224 or PRDB01000007_1_26 or PRDB01000007_1_68 or PRDB01000007_1_75 or PRDB01000008_1_181 or PRDB01000008_1_182 or PRDB01000009_1_137 or PRDB01000011_1_191.
- H2O + Betaine aldehyde + Pyrroloquinoline-quinone -> H+ + PQQH2 + BET in the cytosol. Choline 1-oxidoreductase (EC 1.1.99.1), encoded by PRDB01000008_1_182 or PRDB01000009_1_137.